Arg/N-end rule pathway (eukaryotic) in an organism or community that the file does not name
Subsystem of ec042 (PaulineGHG/aucomana), a genome-scale metabolic model of an organism or community that the file does not name. It holds 6 reactions and 2 genes.

- an N-terminal-L-methionyl-L-cysteinyl-[protein] + H2O → an N-terminal L-cysteinyl-[protein] + L-methionine in the cytosol. methionine aminopeptidase, encoded by EC042_0166.
- an N-terminal L-cysteinyl-[protein] + hydrogen peroxide → an N-terminal 3-sulfeno-L-alanyl-[protein] + H2O in the cytosol. RXN-17881, no gene assigned.
- an N-terminal 3-sulfeno-L-alanyl-[protein] + hydrogen peroxide → an N-terminal 3-sulfino-L-alanyl-[protein] + H2O in the cytosol. RXN-17882, no gene assigned.
- an N-terminal 3-sulfino-L-alanyl-[protein] + hydrogen peroxide → an N-terminal 3-sulfo-L-alanyl-[protein] + H2O + H+ in the cytosol. RXN-17883, no gene assigned.
- an N-terminal-Nα-acetyl-L-methionyl-L-asparaginyl-[protein] + H2O → an N-terminal L-asparaginyl-[protein] + N-acetyl-L-methionine in the cytosol. RXN-17892, encoded by EC042_1444.
- an N-terminal Nα-acetyl-L-methionyl-L-glutaminyl-[protein] + H2O → an N-terminal L-glutaminyl-[protein] + N-acetyl-L-methionine in the cytosol. RXN-17893, encoded by EC042_1444.